Methane metabolism - Anabaena sp. 90
KEGG pathway anb00680
Organism: Anabaena sp. 90 (Prokaryotes > Bacteria > Cyanobacteriota > Anabaena)
Projected from a reference pathway through KEGG orthologs, so not all of it need apply to this organism.
Only part of this genome's gene assignments is listed here.
Class: Metabolism > Energy metabolism

Formaldehyde assimilation, xylulose monophosphate pathway (module M00344, partly present):
1) Formaldehyde => Glycerone. Reaction R01440.
2) Glycerone => Glycerone phosphate. Reaction R01011.
3) Glycerone phosphate <=> D-Fructose 1,6-bisphosphate. D-Fructose 1,6-bisphosphate <=> Glycerone phosphate + D-Glyceraldehyde 3-phosphate (R01068, EC 4.1.2.13). Catalysed by fructose-bisphosphate aldolase, class II: fba (ANA_C12684).
4) D-Fructose 1,6-bisphosphate => D-Fructose 6-phosphate. D-Fructose 1,6-bisphosphate + H2O <=> D-Fructose 6-phosphate + Orthophosphate (R00762, EC 3.1.3.11). Catalysed by fructose-1,6-bisphosphatase I: glpX (ANA_C12974); fructose-1,6-bisphosphatase II / sedoheptulose-1,7-bisphosphatase: glpX (ANA_C12784).

Further reactions:
Glycine => L-Serine. 5,10-Methylenetetrahydrofolate + Glycine + H2O <=> Tetrahydrofolate + L-Serine (R00945, EC 2.1.2.1). Catalysed by glycine hydroxymethyltransferase: ANA_C10390.
L-Serine => Hydroxypyruvate. L-Serine + Glyoxylate <=> Hydroxypyruvate + Glycine (R00588, EC 2.6.1.45). Catalysed by alanine-glyoxylate transaminase / serine-glyoxylate transaminase / serine-pyruvate transaminase: ANA_C10532.
2-Phospho-D-glycerate <=> Phosphoenolpyruvate. 2-Phospho-D-glycerate <=> Phosphoenolpyruvate + H2O (R00658, EC 4.2.1.11). Catalysed by enolase 1/2/3: ANA_C12333.
Phosphoenolpyruvate => Oxaloacetate. Orthophosphate + Oxaloacetate <=> H2O + Phosphoenolpyruvate + CO2 (R00345, EC 4.1.1.31). Catalysed by phosphoenolpyruvate carboxylase: ppc (ANA_C10835).
Acetate <=> Acetyl phosphate. ATP + Acetate <=> ADP + Acetyl phosphate (R00315, EC 2.7.2.1). Catalysed by acetate kinase: ANA_C11613.
Acetate <=> Acetyl-CoA. ATP + Acetate + CoA <=> AMP + Diphosphate + Acetyl-CoA (R00235, EC 6.2.1.1). Catalysed by acetyl-CoA synthetase: ANA_C20698.
5-Amino-6-(1-D-ribitylamino)uracil => 5-Amino-5-(4-hydroxybenzyl)-6-(D-ribitylimino)-5,6-dihydrouracil. 5-Amino-6-(1-D-ribitylamino)uracil + L-Tyrosine + S-Adenosyl-L-methionine <=> 5-Amino-5-(4-hydroxybenzyl)-6-(D-ribitylimino)-5,6-dihydrouracil + Iminoglycine + L-Methionine + 5'-Deoxyadenosine (R12161, EC 2.5.1.147). Catalysed by 5-amino-6-(D-ribitylamino)uracil---L-tyrosine 4-hydroxyphenyl transferase: cofH (ANA_C11401).
5-Amino-5-(4-hydroxybenzyl)-6-(D-ribitylimino)-5,6-dihydrouracil => 7,8-Didemethyl-8-hydroxy-5-deazariboflavin. 5-Amino-5-(4-hydroxybenzyl)-6-(D-ribitylimino)-5,6-dihydrouracil + S-Adenosyl-L-methionine <=> 7,8-Didemethyl-8-hydroxy-5-deazariboflavin + Ammonia + L-Methionine + 5'-Deoxyadenosine (R12162, EC 4.3.1.32). Catalysed by 7,8-didemethyl-8-hydroxy-5-deazariboflavin synthase: thiH (ANA_C12049).
(2R)-O-Phospho-3-sulfolactate => (2R)-3-Sulfolactate. (2R)-O-Phospho-3-sulfolactate + H2O <=> (2R)-3-Sulfolactate + Orthophosphate (R05789, EC 3.1.3.71). Catalysed by 2-phosphosulfolactate phosphatase: ANA_C12992.
D-Fructose 6-phosphate => D-Fructose 1,6-bisphosphate. ATP + D-Fructose 6-phosphate <=> ADP + D-Fructose 1,6-bisphosphate (R00756, EC 2.7.1.11). Catalysed by ATP-dependent phosphofructokinase / diphosphate-dependent phosphofructokinase: pfkA (ANA_C11951).
3-Phospho-D-glycerate => 3-Phosphonooxypyruvate. 3-Phospho-D-glycerate + NAD+ <=> 3-Phosphonooxypyruvate + NADH + H+ (R01513, EC 1.1.1.95). Catalysed by D-3-phosphoglycerate dehydrogenase / 2-oxoglutarate reductase: ANA_C13336.
L-Serine => 5,10-Methylenetetrahydromethanopterin. L-Serine + 5,6,7,8-Tetrahydromethanopterin <=> 5,10-Methylenetetrahydromethanopterin + Glycine + H2O (R09099, EC 2.1.2.1). Catalysed by glycine hydroxymethyltransferase: ANA_C10390.
2-Phospho-D-glycerate <=> 3-Phospho-D-glycerate (R01518, EC 5.4.2.12). Catalysed by 2,3-bisphosphoglycerate-independent phosphoglycerate mutase: ANA_C11303.
Pyruvate => Phosphoenolpyruvate. ATP + Pyruvate + H2O <=> AMP + Phosphoenolpyruvate + Orthophosphate (R00199, EC 2.7.9.2). Catalysed by pyruvate, water dikinase: ppsA (ANA_C11956), ANA_C20141, ppdK (ANA_C20537).
